Pentose Phosphate Pathway in an organism or community that the file does not name
Subsystem of cleanWorkspace (franciscozorrilla/Chalmers-iGEM2018), a genome-scale metabolic model of an organism or community that the file does not name. It holds 9 reactions.

reaction | equation | compartment | EC | gene rule | PMID
EDA: 2-dehydro-3-deoxy-phosphogluconate aldolase | 2-Dehydro-3-deoxy-D-gluconate 6-phosphate → Glyceraldehyde 3-phosphate + Pyruvate | system | 4.1.2.14, 4.1.2.55 | - | -
TKT1: transketolase | alpha-D-Ribose 5-phosphate + D-Xylulose 5-phosphate ⇌ Glyceraldehyde 3-phosphate + Sedoheptulose 7-phosphate | system | 2.2.1.1 | - | -
TKT2: transketolase | D-Erythrose 4-phosphate + D-Xylulose 5-phosphate ⇌ D-Fructose 6-phosphate + Glyceraldehyde 3-phosphate | system | 2.2.1.1 | - | -
TALA: transaldolase | D-Erythrose 4-phosphate + D-Fructose 6-phosphate ⇌ Glyceraldehyde 3-phosphate + Sedoheptulose 7-phosphate | system | 2.2.1.2 | - | -
G6PDH2r: glucose 6-phosphate dehydrogenase | D-Glucose 6-phosphate + NADP+ ⇌ 6-phospho-D-glucono-1,5-lactone + NADPH | system | 1.1.1.363, 1.1.1.49 | - | -
PGL: 6-phosphogluconolactonase | 6-phospho-D-glucono-1,5-lactone + H2O → 6-Phospho-D-gluconate | system | 3.1.1.31 | - | -
GND: phosphogluconate dehydrogenase | 6-Phospho-D-gluconate + NADP+ → CO2 + NADPH + D-Ribulose 5-phosphate | system | 1.1.1.351, 1.1.1.44 | - | -
RPE: ribulose 5-phosphate 3-epimerase | D-Ribulose 5-phosphate ⇌ D-Xylulose 5-phosphate | system | 5.1.3.1 | - | -
RPI: ribose-5-phosphate isomerase | D-Ribulose 5-phosphate ⇌ alpha-D-Ribose 5-phosphate | system | 5.3.1.6 | - | -